Microbial metabolism in diverse environments - Coturnix japonica (Japanese quail)
KEGG pathway cjo01120
Organism: Coturnix japonica (Japanese quail) (Eukaryotes > Animals > Birds > Galliformes)
Derived from the reference map by orthology, which does not show that the pathway is active here.
Class: Pathway map

## Pentose phosphate pathway (Pentose phosphate cycle) (module M00004, complete in this genome)
(1) beta-D-Glucose 6-phosphate <=> D-Glucono-1,5-lactone 6-phosphate. beta-D-Glucose 6-phosphate + NADP+ <=> D-Glucono-1,5-lactone 6-phosphate + NADPH + H+ (R02736, EC 1.1.1.363, 1.1.1.49). Catalysed by hexose-6-phosphate dehydrogenase: H6PD (107323555).
(2) D-Glucono-1,5-lactone 6-phosphate <=> 6-Phospho-D-gluconate. D-Glucono-1,5-lactone 6-phosphate + H2O <=> 6-Phospho-D-gluconate (R02035, EC 3.1.1.31). Catalysed by 6-phosphogluconolactonase: PGLS (107307017).
(3) 6-Phospho-D-gluconate <=> D-Ribulose 5-phosphate. 6-Phospho-D-gluconate + NADP+ <=> D-Ribulose 5-phosphate + CO2 + NADPH + H+ (R01528, EC 1.1.1.44). Catalysed by 6-phosphogluconate dehydrogenase: PGD (107323383). Alternatively: 6-Phospho-D-gluconate + NAD+ <=> D-Ribulose 5-phosphate + CO2 + NADH + H+ (R10221, EC 1.1.1.343). Catalysed by 6-phosphogluconate dehydrogenase: PGD.
(4) D-Ribulose 5-phosphate <=> D-Xylulose 5-phosphate (R01529, EC 5.1.3.1). Catalysed by ribulose-phosphate 3-epimerase: RPE (107316459).
(5) From the product of step 3: D-Ribulose 5-phosphate <=> D-Ribose 5-phosphate. D-Ribose 5-phosphate <=> D-Ribulose 5-phosphate (R01056, EC 5.3.1.6). Catalysed by ribose 5-phosphate isomerase A: RPIA (107314024).
(6) D-Ribose 5-phosphate + D-Xylulose 5-phosphate <=> Sedoheptulose 7-phosphate + D-Glyceraldehyde 3-phosphate. Sedoheptulose 7-phosphate + D-Glyceraldehyde 3-phosphate <=> D-Ribose 5-phosphate + D-Xylulose 5-phosphate (R01641, EC 2.2.1.1). Catalysed by transketolase: TKT (107319928).
(7) Sedoheptulose 7-phosphate + D-Glyceraldehyde 3-phosphate <=> D-Erythrose 4-phosphate + D-Fructose 6-phosphate (R08575, EC 2.2.1.2). Catalysed by transaldolase: TALDO1 (107314164).
(8) D-Erythrose 4-phosphate + D-Xylulose 5-phosphate <=> D-Fructose 6-phosphate + D-Glyceraldehyde 3-phosphate. D-Fructose 6-phosphate + D-Glyceraldehyde 3-phosphate <=> D-Erythrose 4-phosphate + D-Xylulose 5-phosphate (R01067, EC 2.2.1.1). Catalysed by transketolase: TKT.
(9) D-Fructose 6-phosphate <=> alpha-D-Glucose 6-phosphate. alpha-D-Glucose 6-phosphate <=> D-Fructose 6-phosphate (R13199, EC 5.3.1.9). Catalysed by glucose-6-phosphate isomerase: GPI (107319333).
(10) alpha-D-Glucose 6-phosphate <=> beta-D-Glucose 6-phosphate (R02739, EC 5.3.1.9). Catalysed by glucose-6-phosphate isomerase: GPI.

## Reductive pentose phosphate cycle (Calvin cycle) (module M00165, partly present)
(1) CO2 + D-Ribulose 1,5-bisphosphate <=> 3-Phospho-D-glycerate. Reaction R00024. No gene is listed for this step.
(2) 3-Phospho-D-glycerate <=> 3-Phospho-D-glyceroyl phosphate. ATP + 3-Phospho-D-glycerate <=> ADP + 3-Phospho-D-glyceroyl phosphate (R01512, EC 2.7.2.3). Catalysed by phosphoglycerate kinase: PGK1 (107312766).
(3) 3-Phospho-D-glyceroyl phosphate <=> D-Glyceraldehyde 3-phosphate. D-Glyceraldehyde 3-phosphate + Orthophosphate + NAD+ <=> 3-Phospho-D-glyceroyl phosphate + NADH + H+ (R01061, EC 1.2.1.12). Catalysed by glyceraldehyde 3-phosphate dehydrogenase (phosphorylating): GAPDH (107318960).
(4) D-Glyceraldehyde 3-phosphate <=> Glycerone phosphate (R01015, EC 5.3.1.1). Catalysed by triosephosphate isomerase (TIM): TPI1 (107318664).
(5) D-Glyceraldehyde 3-phosphate + Glycerone phosphate <=> D-Fructose 1,6-bisphosphate. D-Fructose 1,6-bisphosphate <=> Glycerone phosphate + D-Glyceraldehyde 3-phosphate (R01068, EC 4.1.2.13). Catalysed by fructose-bisphosphate aldolase, class I: ALDOB (107306557), 107307251, ALDOC (107322670).
(6) D-Fructose 1,6-bisphosphate <=> D-Fructose 6-phosphate. D-Fructose 1,6-bisphosphate + H2O <=> D-Fructose 6-phosphate + Orthophosphate (R00762, EC 3.1.3.11). Catalysed by fructose-1,6-bisphosphatase I: FBP1 (107306278), 107306279.
(7) D-Fructose 6-phosphate + D-Glyceraldehyde 3-phosphate <=> D-Erythrose 4-phosphate + D-Xylulose 5-phosphate. Reaction R01067 (TKT), as in step 8 of module M00004.
(8) D-Erythrose 4-phosphate + Glycerone phosphate <=> Sedoheptulose 1,7-bisphosphate. Sedoheptulose 1,7-bisphosphate <=> Glycerone phosphate + D-Erythrose 4-phosphate (R01829, EC 4.1.2.13). Catalysed by fructose-bisphosphate aldolase, class I: ALDOB, 107307251, ALDOC.
(9) From the product of step 7: D-Erythrose 4-phosphate + D-Fructose 6-phosphate <=> Sedoheptulose 7-phosphate + D-Glyceraldehyde 3-phosphate. Reaction R08575 (TALDO1), as in step 7 of module M00004.
(10) From the product of step 8: Sedoheptulose 1,7-bisphosphate <=> Sedoheptulose 7-phosphate. Reaction R01845. No gene is listed for this step.
(11) Sedoheptulose 7-phosphate + D-Glyceraldehyde 3-phosphate <=> D-Ribose 5-phosphate + D-Xylulose 5-phosphate. Reaction R01641 (TKT), as in step 6 of module M00004.
(12) D-Ribose 5-phosphate <=> D-Ribulose 5-phosphate. Reaction R01056 (RPIA), as in step 5 of module M00004.
(13) From the product of step 11: D-Xylulose 5-phosphate <=> D-Ribulose 5-phosphate. Reaction R01529 (RPE), as in step 4 of module M00004.
(14) D-Ribulose 5-phosphate <=> D-Ribulose 1,5-bisphosphate. Reaction R01523. No gene is listed for this step.

## Further reactions
* Acetyl-CoA <=> Malonyl-CoA. ATP + Acetyl-CoA + HCO3- <=> ADP + Orthophosphate + Malonyl-CoA (R00742, EC 6.4.1.2). Catalysed by acetyl-CoA carboxylase / biotin carboxylase 2: ACACB (107321488); acetyl-CoA carboxylase / biotin carboxylase 1: ACACA (107322768).
* 3-Hydroxypropionyl-CoA <=> Propenoyl-CoA. 3-Hydroxypropionyl-CoA <=> Propenoyl-CoA + H2O (R03045, EC 4.2.1.17). Catalysed by enoyl-CoA hydratase: ECHS1 (107315631); enoyl-CoA hydratase / 3-hydroxyacyl-CoA dehydrogenase / 3,2-trans-enoyl-CoA isomerase: EHHADH (107317934); enoyl-CoA hydratase / long-chain 3-hydroxyacyl-CoA dehydrogenase: HADHA (107312378).
* Propanoyl-CoA <=> (S)-Methylmalonyl-CoA. ATP + Propanoyl-CoA + HCO3- <=> ADP + Orthophosphate + (S)-Methylmalonyl-CoA (R01859, EC 6.4.1.3). Catalysed by propionyl-CoA carboxylase alpha subunit: PCCA (107307977); propionyl-CoA carboxylase beta subunit: PCCB (107317853).
* (S)-Methylmalonyl-CoA <=> (R)-Methylmalonyl-CoA. (R)-Methylmalonyl-CoA <=> (S)-Methylmalonyl-CoA (R02765, EC 5.1.99.1). Catalysed by methylmalonyl-CoA/ethylmalonyl-CoA epimerase: MCEE (107318559).
* (R)-Methylmalonyl-CoA <=> Succinyl-CoA (R00833, EC 5.4.99.2). Catalysed by methylmalonyl-CoA mutase: MMUT (107312447).
* Succinate <=> Fumarate. Quinone + Succinate <=> Hydroquinone + Fumarate (R02164, EC 1.3.5.1). Catalysed by succinate dehydrogenase (ubiquinone) flavoprotein subunit: SDHA (107309446); succinate dehydrogenase (ubiquinone) iron-sulfur subunit: SDHB (107323469); succinate dehydrogenase (ubiquinone) cytochrome b560 subunit: SDHC (107307598); succinate dehydrogenase (ubiquinone) membrane anchor subunit: SDHD (107324125).
* Fumarate <=> (S)-Malate. (S)-Malate <=> Fumarate + H2O (R01082, EC 4.2.1.2). Catalysed by fumarate hydratase, class II: FH (107309456).
* Crotonoyl-CoA <=> (S)-3-Hydroxybutanoyl-CoA. (S)-3-Hydroxybutanoyl-CoA <=> Crotonoyl-CoA + H2O (R03026, EC 4.2.1.17). Catalysed by enoyl-CoA hydratase: ECHS1; enoyl-CoA hydratase / 3-hydroxyacyl-CoA dehydrogenase / 3,2-trans-enoyl-CoA isomerase: EHHADH; enoyl-CoA hydratase / long-chain 3-hydroxyacyl-CoA dehydrogenase: HADHA.
* (S)-3-Hydroxybutanoyl-CoA <=> Acetoacetyl-CoA. (S)-3-Hydroxybutanoyl-CoA + NAD+ <=> Acetoacetyl-CoA + NADH + H+ (R01975, EC 1.1.1.35). Catalysed by 3-hydroxyacyl-CoA dehydrogenase: HADH (107313259); enoyl-CoA hydratase / 3-hydroxyacyl-CoA dehydrogenase / 3,2-trans-enoyl-CoA isomerase: EHHADH.
* Acetoacetyl-CoA <=> Acetyl-CoA. 2 Acetyl-CoA <=> CoA + Acetoacetyl-CoA (R00238, EC 2.3.1.9). Catalysed by acetyl-CoA C-acetyltransferase: ACAT1 (107308371), ACAT2 (107311511).
* Pyruvate <=> Oxaloacetate. ATP + Pyruvate + HCO3- <=> ADP + Orthophosphate + Oxaloacetate (R00344, EC 6.4.1.1). Catalysed by pyruvate carboxylase: PC (107322892).
* Oxaloacetate <=> (S)-Malate. (S)-Malate + NAD+ <=> Oxaloacetate + NADH + H+ (R00342, EC 1.1.1.37). Catalysed by malate dehydrogenase: MDH1 (107310702); malate dehydrogenase: MDH2 (107322573).
* 2-Oxoglutarate <=> Isocitrate. Isocitrate + NADP+ <=> 2-Oxoglutarate + CO2 + NADPH + H+ (R00267, EC 1.1.1.42). Catalysed by isocitrate dehydrogenase: IDH1 (107316594), IDH2 (107318955).
* Isocitrate <=> cis-Aconitate. Isocitrate <=> cis-Aconitate + H2O (R01900, EC 4.2.1.3). Catalysed by aconitate hydratase: ACO1 (107306675), ACO2 (107313127).
* cis-Aconitate <=> Citrate. Citrate <=> cis-Aconitate + H2O (R01325, EC 4.2.1.3). Catalysed by aconitate hydratase: ACO1, ACO2.
* Citrate <=> Acetyl-CoA. ATP + Citrate + CoA <=> ADP + Orthophosphate + Acetyl-CoA + Oxaloacetate (R00352, EC 2.3.3.8). Catalysed by ATP citrate (pro-S)-lyase: ACLY (107325118).
* (2S)-Ethylmalonyl-CoA <=> (2R)-Ethylmalonyl-CoA (R09979, EC 5.1.99.1). Catalysed by methylmalonyl-CoA/ethylmalonyl-CoA epimerase: MCEE.
* Oxaloacetate + Acetyl-CoA <=> Citrate. Citrate + CoA <=> Acetyl-CoA + H2O + Oxaloacetate (R00351, EC 2.3.3.1). Catalysed by citrate synthase: CS (107325848).
* Isocitrate <=> Oxalosuccinate. Isocitrate + NADP+ <=> Oxalosuccinate + NADPH + H+ (R01899, EC 1.1.1.42). Catalysed by isocitrate dehydrogenase: IDH1, IDH2.
* Oxalosuccinate <=> 2-Oxoglutarate. Oxalosuccinate <=> 2-Oxoglutarate + CO2 (R00268, EC 1.1.1.42). Catalysed by isocitrate dehydrogenase: IDH1, IDH2.
* 2-Oxoglutarate <=> L-Glutamate. L-Glutamate + NADP+ + H2O <=> 2-Oxoglutarate + Ammonia + NADPH + H+ (R00248, EC 1.4.1.3). Catalysed by glutamate dehydrogenase (NAD(P)+): GLUD1 (107315563).
* Glutaryl-CoA <=> Crotonoyl-CoA. Glutaryl-CoA + Electron-transferring flavoprotein <=> Crotonoyl-CoA + Reduced electron-transferring flavoprotein + CO2 (R02488, EC 1.3.8.6). Catalysed by glutaryl-CoA dehydrogenase: GCDH (107307158).
* L-2-Aminoadipate <=> 2-Oxoadipate. L-2-Aminoadipate + 2-Oxoglutarate <=> 2-Oxoadipate + L-Glutamate (R01939, EC 2.6.1.39). Catalysed by kynurenine/2-aminoadipate aminotransferase: AADAT (107313054).
* Glycine <=> L-Serine. 5,10-Methylenetetrahydrofolate + Glycine + H2O <=> Tetrahydrofolate + L-Serine (R00945, EC 2.1.2.1). Catalysed by glycine hydroxymethyltransferase: SHMT1 (107320580), SHMT2 (107325837).
* L-Serine <=> Hydroxypyruvate. L-Serine + Glyoxylate <=> Hydroxypyruvate + Glycine (R00588, EC 2.6.1.45). Catalysed by alanine-glyoxylate transaminase / serine-glyoxylate transaminase / serine-pyruvate transaminase: AGXT (107318004).
* Hydroxypyruvate <=> D-Glycerate. D-Glycerate + NAD+ <=> Hydroxypyruvate + NADH + H+ (R01388, EC 1.1.1.81). Catalysed by glyoxylate/hydroxypyruvate reductase: GRHPR (107306744).
* D-Glycerate <=> 2-Phospho-D-glycerate. D-Glycerate + ATP <=> 2-Phospho-D-glycerate + ADP (R08572, EC 2.7.1.165). Catalysed by glycerate 2-kinase: GLYCTK (107319620).
* 2-Phospho-D-glycerate <=> Phosphoenolpyruvate. 2-Phospho-D-glycerate <=> Phosphoenolpyruvate + H2O (R00658, EC 4.2.1.11). Catalysed by enolase 1/2/3: 107307566, ENO2 (107318639), ENO1 (107323531).
* 5-Carboxy-2-pentenoyl-CoA <=> (3S)-3-Hydroxyadipyl-CoA. 5-Carboxy-2-pentenoyl-CoA + H2O <=> (3S)-3-Hydroxyadipyl-CoA (R06942, EC 4.2.1.17). Catalysed by enoyl-CoA hydratase: ECHS1; enoyl-CoA hydratase / 3-hydroxyacyl-CoA dehydrogenase / 3,2-trans-enoyl-CoA isomerase: EHHADH; enoyl-CoA hydratase / long-chain 3-hydroxyacyl-CoA dehydrogenase: HADHA.
* (3S)-3-Hydroxyadipyl-CoA <=> 3-Oxoadipyl-CoA. (3S)-3-Hydroxyadipyl-CoA + NAD+ <=> 3-Oxoadipyl-CoA + NADH + H+ (R06941, EC 1.1.1.35). Catalysed by 3-hydroxyacyl-CoA dehydrogenase: HADH; enoyl-CoA hydratase / 3-hydroxyacyl-CoA dehydrogenase / 3,2-trans-enoyl-CoA isomerase: EHHADH.
* Oxaloacetate <=> L-Aspartate. L-Aspartate + 2-Oxoglutarate <=> Oxaloacetate + L-Glutamate (R00355, EC 2.6.1.1). Catalysed by aspartate aminotransferase, cytoplasmic: GOT1 (107316032); aspartate aminotransferase, mitochondrial: GOT2 (107319061).
* Pyruvate <=> L-Alanine. L-Alanine + 2-Oxoglutarate <=> Pyruvate + L-Glutamate (R00258, EC 2.6.1.2). Catalysed by alanine transaminase: GPT2 (107319277).
* Acetate <=> Acetyl-CoA. ATP + Acetate + CoA <=> AMP + Diphosphate + Acetyl-CoA (R00235, EC 6.2.1.1). Catalysed by acetyl-CoA synthetase: ACSS1 (107310958), 107315148, ACSS2 (107322850).
* Formate + Tetrahydrofolate <=> 10-Formyltetrahydrofolate. Tetrahydrofolate + Formate + ATP <=> ADP + Orthophosphate + 10-Formyltetrahydrofolate (R00943, EC 6.3.4.3). Catalysed by methylenetetrahydrofolate dehydrogenase (NADP+) / methenyltetrahydrofolate cyclohydrolase / formyltetrahydrofolate synthetase: MTHFD1 (107315290).
* 10-Formyltetrahydrofolate <=> 5,10-Methenyltetrahydrofolate. 5,10-Methenyltetrahydrofolate + H2O <=> 10-Formyltetrahydrofolate + H+ (R01655, EC 3.5.4.9). Catalysed by methylenetetrahydrofolate dehydrogenase (NADP+) / methenyltetrahydrofolate cyclohydrolase / formyltetrahydrofolate synthetase: MTHFD1.
* 5,10-Methenyltetrahydrofolate <=> 5,10-Methylenetetrahydrofolate. 5,10-Methylenetetrahydrofolate + NADP+ <=> 5,10-Methenyltetrahydrofolate + NADPH (R01220, EC 1.5.1.5). Catalysed by methylenetetrahydrofolate dehydrogenase (NADP+) / methenyltetrahydrofolate cyclohydrolase / formyltetrahydrofolate synthetase: MTHFD1.
* (2R)-3-Sulfolactate <=> 3-Sulfopyruvate. (2R)-3-Sulfolactate + NAD+ <=> 3-Sulfopyruvate + NADH + H+ (R07136, EC 1.1.1.37). Catalysed by malate dehydrogenase: MDH1; malate dehydrogenase: MDH2.
* 3-Oxopropanoate <=> Acetyl-CoA. 3-Oxopropanoate + CoA + NAD+ <=> Acetyl-CoA + CO2 + NADH + H+ (R00705, EC 1.2.1.18, 1.2.1.27). Catalysed by malonate-semialdehyde dehydrogenase (acetylating) / methylmalonate-semialdehyde dehydrogenase: ALDH6A1 (107315083).
* 3-Oxopropanoate <=> Acetyl-CoA. 3-Oxopropanoate + CoA + NADP+ <=> Acetyl-CoA + CO2 + NADPH + H+ (R00706, EC 1.2.1.18). Catalysed by malonate-semialdehyde dehydrogenase (acetylating) / methylmalonate-semialdehyde dehydrogenase: ALDH6A1.
* Glycerone <=> Glycerone phosphate. ATP + Glycerone <=> ADP + Glycerone phosphate (R01011, EC 2.7.1.29). Catalysed by triose/dihydroxyacetone kinase / FAD-AMP lyase (cyclizing): TKFC (107314198).
* D-Fructose 6-phosphate <=> D-Fructose 1,6-bisphosphate. ATP + D-Fructose 6-phosphate <=> ADP + D-Fructose 1,6-bisphosphate (R00756, EC 2.7.1.11). Catalysed by 6-phosphofructokinase 1: PFKM (107306951), PFKP (107308908), PFKL (107317905).
* (S)-Malate <=> Pyruvate + CO2. (S)-Malate + NADP+ <=> Pyruvate + CO2 + NADPH + H+ (R00216, EC 1.1.1.40). Catalysed by malate dehydrogenase (oxaloacetate-decarboxylating)(NADP+): ME3 (107308475), ME1 (107311991).
* Sulfate <=> Adenylyl sulfate. ATP + Sulfate <=> Diphosphate + Adenylyl sulfate (R00529, EC 2.7.7.4). Catalysed by 3'-phosphoadenosine 5'-phosphosulfate synthase: PAPSS1 (107313261), PAPSS2 (107315616).
* Adenylyl sulfate <=> 3'-Phosphoadenylyl sulfate. ATP + Adenylyl sulfate <=> ADP + 3'-Phosphoadenylyl sulfate (R00509, EC 2.7.1.25). Catalysed by 3'-phosphoadenosine 5'-phosphosulfate synthase: PAPSS1, PAPSS2.
* Acetaldehyde <=> Acetate. Acetaldehyde + NAD+ + H2O <=> Acetate + NADH + H+ (R00710, EC 1.2.1.3). Catalysed by aldehyde dehydrogenase (NAD+): ALDH2 (107321157), ALDH3A2 (107322396); aldehyde dehydrogenase family 9 member A1: ALDH9A1 (107317241); aldehyde dehydrogenase family 7 member A1: ALDH7A1 (107306701).
* Acetaldehyde <=> Acetate. Acetaldehyde + NADP+ + H2O <=> Acetate + NADPH + H+ (R00711, EC 1.2.1.5). Catalysed by aldehyde dehydrogenase (NAD(P)+): 107314145, 116652398.
* Ethylene oxide <=> Ethylene glycol. Ethylene oxide + H2O <=> Ethylene glycol (R05842, EC 3.3.2.10). Catalysed by soluble epoxide hydrolase / lipid-phosphate phosphatase: EPHX2 (107312419).
* Glycolate <=> Glyoxylate. Glycolate + NADP+ <=> Glyoxylate + NADPH + H+ (R00465, EC 1.1.1.79). Catalysed by glyoxylate/hydroxypyruvate reductase: GRHPR.
* Glycolate <=> Glyoxylate. Glycolate + Oxygen <=> Glyoxylate + Hydrogen peroxide (R00475, EC 1.1.3.15). Catalysed by (S)-2-hydroxy-acid oxidase: HAO1 (107310954), HAO2 (107319376).
* Succinate <=> Succinyl-CoA. ITP + Succinate + CoA <=> IDP + Orthophosphate + Succinyl-CoA (R00727, EC 6.2.1.4). Catalysed by succinyl-CoA synthetase alpha subunit: SUCLG1 (107313995); succinyl-CoA synthetase beta subunit: SUCLA2 (107308146), SUCLG2 (107319958).
* Fumarate + Acetoacetate <=> 4-Fumarylacetoacetate. Acetoacetate + Fumarate <=> 4-Fumarylacetoacetate + H2O (R01364, EC 3.7.1.2). Catalysed by fumarylacetoacetase: FAH (107318813).
* Pyruvate <=> Phosphoenolpyruvate. ATP + Pyruvate <=> ADP + Phosphoenolpyruvate (R00200, EC 2.7.1.40). Catalysed by pyruvate kinase: PKM (107318499).
* Pyruvate <=> Acetyl-CoA. Pyruvate + CoA + NAD+ <=> Acetyl-CoA + CO2 + NADH + H+ (R00209, EC 1.2.1.104). Catalysed by pyruvate dehydrogenase E1 component subunit alpha: PDHA1 (107325438); pyruvate dehydrogenase E1 component subunit beta: PDHB (107319788); dihydrolipoyl dehydrogenase: DLD (107307966); pyruvate dehydrogenase E2 component (dihydrolipoyllysine-residue acetyltransferase): DLAT (107324118).
* Succinate semialdehyde <=> Succinate. Succinate semialdehyde + NAD+ + H2O <=> Succinate + NADH + H+ (R00713, EC 1.2.1.24). Catalysed by succinate-semialdehyde dehydrogenase: ALDH5A1 (107309742).
* Oxaloacetate <=> Phosphoenolpyruvate. GTP + Oxaloacetate <=> GDP + Phosphoenolpyruvate + CO2 (R00431, EC 4.1.1.32). Catalysed by phosphoenolpyruvate carboxykinase (GTP): 107307214, PCK1 (107323226).
* Oxaloacetate <=> Phosphoenolpyruvate. ITP + Oxaloacetate <=> IDP + Phosphoenolpyruvate + CO2 (R00726, EC 4.1.1.32). Catalysed by phosphoenolpyruvate carboxykinase (GTP): 107307214, PCK1.
* L-Glutamate <=> 2-Oxoglutarate. L-Glutamate + NAD+ + H2O <=> 2-Oxoglutarate + Ammonia + NADH + H+ (R00243, EC 1.4.1.3). Catalysed by glutamate dehydrogenase (NAD(P)+): GLUD1.
* 2-Oxoglutarate <=> Succinyl-CoA. 2-Oxoglutarate + CoA + NAD+ <=> Succinyl-CoA + CO2 + NADH + H+ (R08549, EC 1.2.1.105). Catalysed by 2-oxoglutarate dehydrogenase E1 component: OGDHL (107315569), OGDH (107323634); dihydrolipoyl dehydrogenase: DLD; 2-oxoglutarate dehydrogenase E2 component (dihydrolipoamide succinyltransferase): DLST (107315097).
* L-Glutamate <=> 4-Aminobutanoate. L-Glutamate <=> 4-Aminobutanoate + CO2 (R00261, EC 4.1.1.15). Catalysed by glutamate decarboxylase: GAD2 (107308980), GAD1 (107316717).
* 4-Aminobutanoate <=> Succinate semialdehyde. 4-Aminobutanoate + 2-Oxoglutarate <=> Succinate semialdehyde + L-Glutamate (R01648, EC 2.6.1.19). Catalysed by 4-aminobutyrate aminotransferase / (S)-3-amino-2-methylpropionate transaminase: ABAT (107320833).
* L-Glutamate <=> L-Glutamyl-tRNA(Glu). tRNA(Glu) + L-Glutamate + ATP <=> L-Glutamyl-tRNA(Glu) + Diphosphate + AMP (R05578, EC 6.1.1.17). Catalysed by glutamyl-tRNA synthetase: EARS2 (107320784); bifunctional glutamyl/prolyl-tRNA synthetase: EPRS1 (107311011).
* 5-Aminolevulinate <=> Porphobilinogen. 2 5-Aminolevulinate <=> Porphobilinogen + 2 H2O (R00036, EC 4.2.1.24). Catalysed by porphobilinogen synthase: ALAD (107321593).
* Porphobilinogen <=> Hydroxymethylbilane. 4 Porphobilinogen + H2O <=> Hydroxymethylbilane + 4 Ammonia (R00084, EC 2.5.1.61). Catalysed by hydroxymethylbilane synthase: HMBS (107324114).
* Hydroxymethylbilane <=> Uroporphyrinogen III. Hydroxymethylbilane <=> Uroporphyrinogen III + H2O (R03165, EC 4.2.1.75). Catalysed by uroporphyrinogen-III synthase: UROS (107316248).
* Isocitrate <=> 2-Oxoglutarate. Isocitrate + NAD+ <=> 2-Oxoglutarate + CO2 + NADH + H+ (R00709, EC 1.1.1.41). Catalysed by isocitrate dehydrogenase (NAD+): IDH3B (107306828), IDH3G (107307385), IDH3A (107318544).
* 3-Phospho-D-glycerate <=> 3-Phosphonooxypyruvate. 3-Phospho-D-glycerate + NAD+ <=> 3-Phosphonooxypyruvate + NADH + H+ (R01513, EC 1.1.1.95). Catalysed by D-3-phosphoglycerate dehydrogenase / 2-oxoglutarate reductase: PHGDH (107317107).
* D-Ribose 5-phosphate <=> 5-Phospho-alpha-D-ribose 1-diphosphate. ATP + D-Ribose 5-phosphate <=> AMP + 5-Phospho-alpha-D-ribose 1-diphosphate (R01049, EC 2.7.6.1). Catalysed by ribose-phosphate pyrophosphokinase: PRPS1 (107312568), PRPS2 (107325904).
* L-Pipecolate <=> (S)-2,3,4,5-Tetrahydropyridine-2-carboxylate. L-Pipecolate + Oxygen <=> (S)-2,3,4,5-Tetrahydropyridine-2-carboxylate + Hydrogen peroxide (R02204, EC 1.5.3.7). Catalysed by sarcosine oxidase / L-pipecolate oxidase: PIPOX (107322645).
* L-2-Aminoadipate 6-semialdehyde <=> L-2-Aminoadipate. L-2-Aminoadipate 6-semialdehyde + NAD+ + H2O <=> L-2-Aminoadipate + NADH + H+ (R03102, EC 1.2.1.31). Catalysed by aldehyde dehydrogenase family 7 member A1: ALDH7A1.
* L-2-Aminoadipate 6-semialdehyde <=> L-2-Aminoadipate. L-2-Aminoadipate 6-semialdehyde + NADP+ + H2O <=> L-2-Aminoadipate + NADPH + H+ (R03103, EC 1.2.1.31). Catalysed by aldehyde dehydrogenase family 7 member A1: ALDH7A1.
* L-Serine <=> 5,10-Methylenetetrahydromethanopterin. L-Serine + 5,6,7,8-Tetrahydromethanopterin <=> 5,10-Methylenetetrahydromethanopterin + Glycine + H2O (R09099, EC 2.1.2.1). Catalysed by glycine hydroxymethyltransferase: SHMT1, SHMT2.
* 2-Phospho-D-glycerate <=> 3-Phospho-D-glycerate (R01518, EC 5.4.2.11). Catalysed by 2,3-bisphosphoglycerate-dependent phosphoglycerate mutase: PGAM1 (107316000); bisphosphoglycerate/phosphoglycerate mutase: BPGM (107314945).
* alpha-D-Glucose 6-phosphate <=> beta-D-Fructose 6-phosphate (R02740, EC 5.3.1.9). Catalysed by glucose-6-phosphate isomerase: GPI.
* Homogentisate <=> 4-Maleylacetoacetate. Homogentisate + Oxygen <=> 4-Maleylacetoacetate (R02519, EC 1.13.11.5). Catalysed by homogentisate 1,2-dioxygenase: HGD (107319667).
* 4-Maleylacetoacetate <=> 4-Fumarylacetoacetate (R03181, EC 5.2.1.2). Catalysed by maleylacetoacetate isomerase: GSTZ1 (107315138).
* 3-Fumarylpyruvate <=> Fumarate + Pyruvate. 3-Fumarylpyruvate + H2O <=> Fumarate + Pyruvate (R01085, EC 3.7.1.5). Catalysed by acylpyruvate hydrolase: FAHD1 (107320643).
* Gentisate aldehyde <=> 2,5-Dihydroxybenzoate. 2,5-Dihydroxybenzoate + Hydrogen peroxide <=> Gentisate aldehyde + Oxygen + H2O (R02657, EC 1.2.3.1). Catalysed by aldehyde oxidase: AOX1 (107316537).
* S-(Hydroxymethyl)glutathione <=> S-Formylglutathione. S-(Hydroxymethyl)glutathione + NAD+ <=> S-Formylglutathione + NADH + H+ (R06983, EC 1.1.1.284). Catalysed by S-(hydroxymethyl)glutathione dehydrogenase / alcohol dehydrogenase: 107313656.
* S-Formylglutathione <=> Formate. S-Formylglutathione + H2O <=> Formate + Glutathione (R00527, EC 3.1.2.12). Catalysed by S-formylglutathione hydrolase: ESD (107308143).
* 5-Methyltetrahydrofolate <=> 5,10-Methylenetetrahydrofolate. 5-Methyltetrahydrofolate + NADP+ <=> 5,10-Methylenetetrahydrofolate + NADPH + H+ (R01224, EC 1.5.1.53). Catalysed by methylenetetrahydrofolate reductase (NADPH): MTHFR (107323372).
* D-Gluconic acid <=> 6-Phospho-D-gluconate. ATP + D-Gluconic acid <=> ADP + 6-Phospho-D-gluconate (R01737, EC 2.7.1.12). Catalysed by gluconokinase: IDNK (107306252).
* Xanthine <=> Urate. Xanthine + NAD+ + H2O <=> Urate + NADH + H+ (R02103, EC 1.17.1.4). Catalysed by xanthine dehydrogenase/oxidase: XDH (107310773).
* Urate <=> 5-Hydroxyisourate. Urate + Oxygen + H2O <=> 5-Hydroxyisourate + Hydrogen peroxide (R02106, EC 1.7.3.3). Catalysed by urate oxidase: 107317543.
* 5-Hydroxyisourate <=> 5-Hydroxy-2-oxo-4-ureido-2,5-dihydro-1H-imidazole-5-carboxylate. 5-Hydroxyisourate + H2O <=> 5-Hydroxy-2-oxo-4-ureido-2,5-dihydro-1H-imidazole-5-carboxylate (R06601, EC 3.5.2.17). Catalysed by 5-hydroxyisourate hydrolase: 107319511.
* Ammonia <=> L-Glutamine. ATP + L-Glutamate + Ammonia <=> ADP + Orthophosphate + L-Glutamine (R00253, EC 6.3.1.2). Catalysed by glutamine synthetase: GLUL (107317270), 107321620.
* 1,3,7-Trimethyluric acid <=> 3,6,8-Trimethylallantoin. 1,3,7-Trimethyluric acid + Oxygen + 2 H2O <=> 3,6,8-Trimethylallantoin + CO2 + Hydrogen peroxide (R07981, EC 1.7.3.3). Catalysed by urate oxidase: 107317543.
* 3'-Phosphoadenylyl sulfate <=> Adenylyl sulfate. 3'-Phosphoadenylyl sulfate + H2O <=> Adenylyl sulfate + Orthophosphate (R00508, EC 3.1.3.7). Catalysed by 3'(2'), 5'-bisphosphate nucleotidase: BPNT1 (107311015); Golgi-resident PAP phosphatase: BPNT2 (107310195).
* Sulfite <=> Sulfate. Sulfite + Oxygen + H2O <=> Sulfate + Hydrogen peroxide (R00533, EC 1.8.3.1). Catalysed by sulfite oxidase: SUOX (107325750).
* Hydrogen sulfide <=> S-Sulfanylglutathione. Hydrogen sulfide + Glutathione + Quinone <=> S-Sulfanylglutathione + Hydroquinone (R11929, EC 1.8.5.8). Catalysed by eukaryotic sulfide quinone oxidoreductase: SQOR (107318739).
* S-Sulfanylglutathione <=> Sulfite. S-Sulfanylglutathione + Oxygen + H2O <=> Glutathione + Sulfite (R08678, EC 1.13.11.18). Catalysed by sulfur dioxygenase: ETHE1 (107307773).
* Methanethiol <=> Hydrogen sulfide. Methanethiol + Oxygen + H2O <=> Hydrogen sulfide + Formaldehyde + Hydrogen peroxide (R01851, EC 1.8.3.4). Catalysed by methanethiol oxidase: 107324578, 107324579, 107324581.
* Thiosulfate <=> Sulfite. Thiosulfate + Cyanide ion <=> Sulfite + Thiocyanate (R01931, EC 2.8.1.1). Catalysed by thiosulfate/3-mercaptopyruvate sulfurtransferase: MPST (107313797), TST (107313809).
* Carbamoyl phosphate <=> Ammonia + CO2. 2 ATP + Ammonia + CO2 + H2O <=> 2 ADP + Orthophosphate + Carbamoyl phosphate (R00149, EC 6.3.4.16). Catalysed by carbamoyl-phosphate synthase (ammonia): CPS1 (107316483).
* D-Glucose 1-phosphate <=> UDP-glucose. UTP + D-Glucose 1-phosphate <=> Diphosphate + UDP-glucose (R00289, EC 2.7.7.9). Catalysed by UTP--glucose-1-phosphate uridylyltransferase: UGP2 (107310694).
* UDP-glucose <=> UDP-glucuronate. UDP-glucose + H2O + 2 NAD+ <=> UDP-glucuronate + 2 NADH + 2 H+ (R00286, EC 1.1.1.22). Catalysed by UDPglucose 6-dehydrogenase: UGDH (107313822).
* O-Phospho-L-serine <=> L-Serine. O-Phospho-L-serine + H2O <=> L-Serine + Orthophosphate (R00582, EC 3.1.3.3). Catalysed by phosphoserine phosphatase: PSPH (107322448).
* Ethanol <=> Acetaldehyde. Ethanol + NADP+ <=> Acetaldehyde + NADPH + H+ (R00746, EC 1.1.1.2). Catalysed by alcohol dehydrogenase (NADP+): AKR1A1 (107317439).
* Ethanol <=> Acetaldehyde. Ethanol + NAD+ <=> Acetaldehyde + NADH + H+ (R00754, EC 1.1.1.1). Catalysed by S-(hydroxymethyl)glutathione dehydrogenase / alcohol dehydrogenase: 107313656.
* D-Fructose <=> D-Fructose 1-phosphate. ATP + D-Fructose <=> ADP + D-Fructose 1-phosphate (R00866, EC 2.7.1.3). Catalysed by ketohexokinase: KHK (107312319).
* D-Fructose 1-phosphate <=> Glycerone phosphate. D-Fructose 1-phosphate <=> Glycerone phosphate + D-Glyceraldehyde (R02568, EC 4.1.2.13). Catalysed by fructose-bisphosphate aldolase, class I: ALDOB, 107307251, ALDOC.
* alpha-D-Glucose <=> beta-D-Glucose (R01602, EC 5.1.3.3). Catalysed by aldose 1-epimerase: GALM (107310968).
* D-Glucono-1,5-lactone <=> D-Gluconic acid. D-Glucono-1,5-lactone + H2O <=> D-Gluconic acid (R01519, EC 3.1.1.17). Catalysed by gluconolactonase: 107307715, 107307805.
* beta-D-Glucose <=> beta-D-Glucose 6-phosphate. ATP + beta-D-Glucose <=> ADP + beta-D-Glucose 6-phosphate (R01600, EC 2.7.1.1, 2.7.1.2). Catalysed by hexokinase: HK1 (107315732), 107315745, HK3 (107320403), 107323647; glucokinase: GCK (107323664).
* beta-D-Glucose <=> beta-D-Glucose 6-phosphate. beta-D-Glucose + ADP <=> beta-D-Glucose 6-phosphate + AMP (R09086, EC 2.7.1.147). Catalysed by ADP-dependent glucokinase: ADPGK (107318502).
* alpha-D-Glucose <=> alpha-D-Glucose 6-phosphate. ATP + alpha-D-Glucose <=> ADP + alpha-D-Glucose 6-phosphate (R01786, EC 2.7.1.1, 2.7.1.2). Catalysed by hexokinase: HK1, 107315745, HK3, 107323647; glucokinase: GCK.
* alpha-D-Glucose <=> alpha-D-Glucose 6-phosphate. alpha-D-Glucose + ADP <=> alpha-D-Glucose 6-phosphate + AMP (R09085, EC 2.7.1.147). Catalysed by ADP-dependent glucokinase: ADPGK.
* D-Glucose 1-phosphate <=> alpha-D-Glucose 6-phosphate (R00959, EC 5.4.2.2). Catalysed by phosphoglucomutase: PGM1 (107317740); phosphoglucomutase / phosphopentomutase: PGM2 (107313826).
* Butanoyl-CoA <=> Crotonoyl-CoA. Butanoyl-CoA + FAD <=> FADH2 + Crotonoyl-CoA (R01175, EC 1.3.8.1). Catalysed by butyryl-CoA dehydrogenase: ACADS (107321246).
* Benzoyl phosphate <=> Benzoate. Benzoyl phosphate + H2O <=> Benzoate + Orthophosphate (R01421, EC 3.6.1.7). Catalysed by acylphosphatase: ACYP2 (107310781), ACYP1 (107315100).
* Pyridoxal <=> 4-Pyridoxate. Pyridoxal + Oxygen + H2O <=> 4-Pyridoxate + Hydrogen peroxide (R01709, EC 1.2.3.1). Catalysed by aldehyde oxidase: AOX1.
* L-Threonine <=> Glycine. L-Threonine <=> Glycine + Acetaldehyde (R00751, EC 4.1.2.48). Catalysed by threonine aldolase: 107322131.
* (S)-Lactate <=> Pyruvate. (S)-Lactate + NAD+ <=> Pyruvate + NADH + H+ (R00703, EC 1.1.1.27). Catalysed by L-lactate dehydrogenase: 107314688, LDHB (107317015).
* epsilon-Caprolactone <=> 6-Hydroxyhexanoic acid. epsilon-Caprolactone + H2O <=> 6-Hydroxyhexanoic acid (R03751, EC 3.1.1.17). Catalysed by gluconolactonase: 107307715, 107307805.
* 6-Hydroxyhexanoic acid <=> Adipate semialdehyde. 6-Hydroxyhexanoic acid + NADP+ <=> Adipate semialdehyde + NADPH + H+ (R05231, EC 1.1.1.2). Catalysed by alcohol dehydrogenase (NADP+): AKR1A1.
* 3-Hydroxy-3-(4-methylpent-3-en-1-yl)glutaryl-CoA <=> 7-Methyl-3-oxo-6-octenoyl-CoA. 3-Hydroxy-3-(4-methylpent-3-en-1-yl)glutaryl-CoA <=> 7-Methyl-3-oxo-6-octenoyl-CoA + Acetate (R08090, EC 4.1.3.4). Catalysed by hydroxymethylglutaryl-CoA lyase: HMGCLL1 (107312104), HMGCL (107323884).
* 3-Hydroxy-5-methylhex-4-enoyl-CoA <=> 5-Methyl-3-oxo-4-hexenoyl-CoA. 3-Hydroxy-5-methylhex-4-enoyl-CoA + NAD+ <=> 5-Methyl-3-oxo-4-hexenoyl-CoA + NADH + H+ (R08094, EC 1.1.1.35). Catalysed by 3-hydroxyacyl-CoA dehydrogenase: HADH.
* O-Phospho-L-serine <=> 3-Phosphonooxypyruvate. O-Phospho-L-serine + 2-Oxoglutarate <=> 3-Phosphonooxypyruvate + L-Glutamate (R04173, EC 2.6.1.52). Catalysed by phosphoserine aminotransferase: PSAT1 (107306236).
* Chloroacetaldehyde <=> Chloroacetic acid. Chloroacetaldehyde + NAD+ + H2O <=> Chloroacetic acid + NADH + H+ (R05286, EC 1.2.1.3). Catalysed by aldehyde dehydrogenase (NAD+): ALDH2, ALDH3A2.
* trans-3-Chloro-2-propene-1-ol <=> trans-3-Chloroallyl aldehyde. trans-3-Chloro-2-propene-1-ol + NAD+ <=> trans-3-Chloroallyl aldehyde + NADH + H+ (R05233, EC 1.1.1.1). Catalysed by S-(hydroxymethyl)glutathione dehydrogenase / alcohol dehydrogenase: 107313656.
* trans-3-Chloroallyl aldehyde <=> trans-3-Chloroacrylic acid. trans-3-Chloroallyl aldehyde + H2O <=> trans-3-Chloroacrylic acid + 2 H+ (R05237, EC 1.2.1.3). Catalysed by aldehyde dehydrogenase (NAD+): ALDH2, ALDH3A2.
* cis-3-Chloro-2-propene-1-ol <=> cis-3-Chloroallyl aldehyde. cis-3-Chloro-2-propene-1-ol + NAD+ <=> cis-3-Chloroallyl aldehyde + NADH + H+ (R05234, EC 1.1.1.1). Catalysed by S-(hydroxymethyl)glutathione dehydrogenase / alcohol dehydrogenase: 107313656.
* cis-3-Chloroallyl aldehyde <=> cis-3-Chloroacrylic acid. cis-3-Chloroallyl aldehyde + H2O <=> cis-3-Chloroacrylic acid + 2 H+ (R05238, EC 1.2.1.3). Catalysed by aldehyde dehydrogenase (NAD+): ALDH2, ALDH3A2.
* Phenylacetaldehyde <=> Phenylacetic acid. Phenylacetaldehyde + NAD+ + H2O <=> Phenylacetic acid + NADH + H+ (R02536, EC 1.2.1.5). Catalysed by aldehyde dehydrogenase (NAD(P)+): 107314145, 116652398.
* Phenylacetaldehyde <=> Phenylacetic acid. Phenylacetaldehyde + NADP+ + H2O <=> Phenylacetic acid + NADPH + H+ (R02537, EC 1.2.1.5). Catalysed by aldehyde dehydrogenase (NAD(P)+): 107314145, 116652398.
* 1-Hydroxymethylnaphthalene <=> 1-Naphthaldehyde. 1-Hydroxymethylnaphthalene + NAD+ <=> 1-Naphthaldehyde + NADH + H+ (R06917, EC 1.1.1.1). Catalysed by S-(hydroxymethyl)glutathione dehydrogenase / alcohol dehydrogenase: 107313656.
* (2-Naphthyl)methanol <=> 2-Naphthaldehyde. (2-Naphthyl)methanol + NAD+ <=> 2-Naphthaldehyde + NADH + H+ (R06927, EC 1.1.1.1). Catalysed by S-(hydroxymethyl)glutathione dehydrogenase / alcohol dehydrogenase: 107313656.
* 2,4-Diamino-6-nitrotoluene <=> 4-Acetamido-2-amino-6-nitrotoluene. 2,4-Diamino-6-nitrotoluene + Acetyl-CoA <=> 4-Acetamido-2-amino-6-nitrotoluene + CoA (R08036, EC 2.3.1.5). Catalysed by arylamine N-acetyltransferase: 107319387, 107319388, 107319389.
* Citronellyl-CoA <=> Geranoyl-CoA. Citronellyl-CoA + Acceptor <=> Geranoyl-CoA + Reduced acceptor (R08089, EC 1.3.99.-). Catalysed by citronellyl-CoA dehydrogenase: 107309087.

## Other genes on the map
* AMACR (107305809): alpha-methylacyl-CoA racemase [K01796; EC 5.1.99.4]
* PDHX (107314394): pyruvate dehydrogenase protein X component, mitochondrial isoform X1 [K13997]

## Modules complete in this genome
* Pentose phosphate pathway (Pentose phosphate cycle) (M00004)
* Pentose phosphate pathway, oxidative phase, glucose-6P => ribulose-5P (M00006)
* Pentose phosphate pathway, non-oxidative phase, fructose-6P => ribose-5P (M00007)
